Pathway: Propanoate metabolism - Rhodococcus sp. WMMA185
KEGG pathway rhw00640
Organism: Rhodococcus sp. WMMA185 (Prokaryotes > Bacteria > Actinomycetota > Rhodococcus)
Derived from the reference map by orthology, which does not show that the pathway is active here.
Class: Metabolism > Carbohydrate metabolism

[Propanoyl-CoA metabolism, propanoyl-CoA => succinyl-CoA (module M00741, partly present)]
(1) Propanoyl-CoA => (S)-Methylmalonyl-CoA. ATP + Propanoyl-CoA + HCO3- <=> ADP + Orthophosphate + (S)-Methylmalonyl-CoA (R01859, EC 6.4.1.3). Catalysed by acetyl-CoA/propionyl-CoA carboxylase carboxyl transferase subunit: BFN03_10200; propionyl-CoA/long-chain acyl-CoA carboxylase carboxyl transferase subunit: BFN03_04380.
(2) (S)-Methylmalonyl-CoA <=> (R)-Methylmalonyl-CoA. (R)-Methylmalonyl-CoA <=> (S)-Methylmalonyl-CoA (R02765, EC 5.1.99.1). Catalysed by methylmalonyl-CoA/ethylmalonyl-CoA epimerase: BFN03_11105.
(3) (R)-Methylmalonyl-CoA <=> Succinyl-CoA (R00833, EC 5.4.99.2). Catalysed by methylmalonyl-CoA mutase: BFN03_07720, BFN03_07725.

[Further reactions]
Propenoyl-CoA <=> 3-Hydroxypropionyl-CoA. 3-Hydroxypropionyl-CoA <=> Propenoyl-CoA + H2O (R03045, EC 4.2.1.17). Catalysed by enoyl-CoA hydratase: BFN03_11435, BFN03_17005, BFN03_05195.
3-Oxopropanoate => Acetyl-CoA. 3-Oxopropanoate + CoA + NAD+ <=> Acetyl-CoA + CO2 + NADH + H+ (R00705, EC 1.2.1.18, 1.2.1.27). Catalysed by malonate-semialdehyde dehydrogenase (acetylating) / methylmalonate-semialdehyde dehydrogenase: BFN03_17370, BFN03_11455.
3-Oxopropanoate => Acetyl-CoA. 3-Oxopropanoate + CoA + NADP+ <=> Acetyl-CoA + CO2 + NADPH + H+ (R00706, EC 1.2.1.18). Catalysed by malonate-semialdehyde dehydrogenase (acetylating) / methylmalonate-semialdehyde dehydrogenase: BFN03_17370, BFN03_11455.
Propanoyl-CoA <=> Propionyladenylate. Propionyladenylate + CoA <=> AMP + Propanoyl-CoA (R00926, EC 6.2.1.1, 6.2.1.17). Catalysed by acetyl-CoA synthetase: BFN03_15765, BFN03_16060; propionyl-CoA synthetase: prpE (BFN03_13775).
Propionyladenylate <=> Propanoate. ATP + Propanoate <=> Diphosphate + Propionyladenylate (R01354, EC 6.2.1.1, 6.2.1.17). Catalysed by acetyl-CoA synthetase: BFN03_15765, BFN03_16060; propionyl-CoA synthetase: prpE.
Propanoyl phosphate <=> Propanoyl-CoA. Propanoyl-CoA + Orthophosphate <=> Propanoyl phosphate + CoA (R00921, EC 2.3.1.8). Catalysed by phosphate acetyltransferase: BFN03_13300.
Thiamin diphosphate + 2-Oxobutanoate => 2-(alpha-Hydroxypropyl)thiamine diphosphate. 2-Oxobutanoate + Thiamin diphosphate <=> 2-(alpha-Hydroxypropyl)thiamine diphosphate + CO2 (R10996, EC 1.2.4.4). Catalysed by 2-oxoisovalerate dehydrogenase E1 component subunit alpha: BFN03_11580, BFN03_19045; 2-oxoisovalerate dehydrogenase E1 component subunit beta: BFN03_11585, BFN03_19050; 2-oxoisovalerate dehydrogenase E1 component: BFN03_14865.
2-(alpha-Hydroxypropyl)thiamine diphosphate + Enzyme N6-(lipoyl)lysine <=> Enzyme N6-(S-propyldihydrolipoyl)lysine + Thiamin diphosphate (R10997, EC 1.2.4.4). Catalysed by 2-oxoisovalerate dehydrogenase E1 component subunit alpha: BFN03_11580, BFN03_19045; 2-oxoisovalerate dehydrogenase E1 component subunit beta: BFN03_11585, BFN03_19050; 2-oxoisovalerate dehydrogenase E1 component: BFN03_14865.
Enzyme N6-(S-propyldihydrolipoyl)lysine => Enzyme N6-(dihydrolipoyl)lysine + Propanoyl-CoA. Propanoyl-CoA + Enzyme N6-(dihydrolipoyl)lysine <=> CoA + Enzyme N6-(S-propyldihydrolipoyl)lysine (R10998, EC 2.3.1.168). Catalysed by 2-oxoisovalerate dehydrogenase E2 component (dihydrolipoyl transacylase): BFN03_11590, BFN03_19055.
Enzyme N6-(dihydrolipoyl)lysine => Enzyme N6-(lipoyl)lysine. Enzyme N6-(dihydrolipoyl)lysine + NAD+ <=> Enzyme N6-(lipoyl)lysine + NADH + H+ (R07618, EC 1.8.1.4). Catalysed by dihydrolipoyl dehydrogenase: BFN03_13025, BFN03_19060.
Propanoate <=> Propanoyl-CoA. Acetyl-CoA + Propanoate <=> Acetate + Propanoyl-CoA (R00928, EC 2.8.3.1). Catalysed by propionate CoA-transferase: BFN03_07130.
Propanoate <=> Propanoyl phosphate. ATP + Propanoate <=> ADP + Propanoyl phosphate (R01353, EC 2.7.2.1). Catalysed by acetate kinase: BFN03_13295.
Propenoyl-CoA => Propanoyl-CoA. Propanoyl-CoA + NADP+ <=> Propenoyl-CoA + NADPH + H+ (R00919, EC 1.3.1.-). Catalysed by acrylyl-CoA reductase (NADPH): BFN03_19380.
beta-Alanine <=> 3-Oxopropanoate. beta-Alanine + 2-Oxoglutarate <=> 3-Oxopropanoate + L-Glutamate (R00908, EC 2.6.1.19). Catalysed by 4-aminobutyrate aminotransferase: BFN03_15175.
Acetyl-CoA => Malonyl-CoA. ATP + Acetyl-CoA + HCO3- <=> ADP + Orthophosphate + Malonyl-CoA (R00742, EC 6.4.1.2). Catalysed by acetyl-CoA carboxylase biotin carboxyl carrier protein: BFN03_04625; acetyl-CoA/propionyl-CoA carboxylase carboxyl transferase subunit: BFN03_10200.
(S)-Methylmalonate semialdehyde => Propanoyl-CoA. (S)-Methylmalonate semialdehyde + CoA + NAD+ <=> Propanoyl-CoA + CO2 + NADH + H+ (R00935, EC 1.2.1.27). Catalysed by malonate-semialdehyde dehydrogenase (acetylating) / methylmalonate-semialdehyde dehydrogenase: BFN03_17370, BFN03_11455.
Succinate <=> Succinyl-CoA. ATP + Succinate + CoA <=> ADP + Orthophosphate + Succinyl-CoA (R00405, EC 6.2.1.5). Catalysed by succinyl-CoA synthetase alpha subunit: BFN03_01490; succinyl-CoA synthetase beta subunit: BFN03_01485.
(S)-Lactate <=> Lactoyl-CoA. Lactoyl-CoA + Propanoate <=> (S)-Lactate + Propanoyl-CoA (R01449, EC 2.8.3.1). Catalysed by propionate CoA-transferase: BFN03_07130.

[Compounds on the reference map, across all species]
Acetyl-CoA; Succinate; Thiamin diphosphate; Malonyl-CoA; Succinyl-CoA; beta-Alanine; Propanoyl-CoA; 2-Oxobutanoate; Glycerone phosphate; Propanoate; (S)-Lactate; 3-Oxopropanoate; (S)-Lactaldehyde; Propanal; Acrylic acid; Methylglyoxal; Propane-1,2-diol; (S)-Methylmalonyl-CoA; Propynoate; Lactoyl-CoA; Propenoyl-CoA; 3-Hydroxypropanoate; (R)-Methylmalonyl-CoA; Methylmalonate; 2-Methylcitrate; beta-Alanyl-CoA; Propanoyl phosphate; (Z)-But-2-ene-1,2,3-tricarboxylate; (2S,3R)-3-Hydroxybutane-1,2,3-tricarboxylate; Hydroxyacetone; 3-Hydroxypropionyl-CoA; Propane-1-ol; Propionyladenylate; 2-Hydroxybutanoic acid; 3-Oxopropionyl-CoA; (S)-Methylmalonate semialdehyde; Enzyme N6-(lipoyl)lysine; Enzyme N6-(dihydrolipoyl)lysine; 2-(alpha-Hydroxypropyl)thiamine diphosphate; Enzyme N6-(S-propyldihydrolipoyl)lysine; 2-Methyl-trans-aconitate

[Related pathways]
Glycolysis / Gluconeogenesis; Citrate cycle (TCA cycle); Glycine, serine and threonine metabolism; Cysteine and methionine metabolism; Valine, leucine and isoleucine degradation; beta-Alanine metabolism; Pyruvate metabolism; C5-Branched dibasic acid metabolism; Pantothenate and CoA biosynthesis
